Terpenoid backbone biosynthesis in Lachnoclostridium nov ERR1204033
Subsystem of AGORA2 Lachnoclostridium nov ERR1204033, a genome-scale metabolic model of Lachnoclostridium nov ERR1204033, version 2.01. It holds 14 reactions and 10 genes.
Reactions are grouped by the subsystem they have in other AGORA2 strains.

1. 1-deoxy-D-xylulose 5-phosphate synthase, EC 4.1.3.37
   Glyceraldehyde 3-phosphate + proton + Pyruvate => Carbon dioxide + 1-deoxy-D-xylulose 5-phosphate  (cytoplasm)
   Genes: ERR1204033.contigs.RAST.CDS.3241
   MetaNetX MNXR55306

2. 1-deoxy-D-xylulose reductoisomerase, reversible, EC 1.1.1.267
   1-deoxy-D-xylulose 5-phosphate + proton + Nicotinamide adenine dinucleotide phosphate - reduced <=> 2-C-methyl-D-erythritol 4-phosphate + Nicotinamide adenine dinucleotide phosphate  (cytoplasm)
   Genes: ERR1204033.contigs.RAST.CDS.2893
   MetaNetX MNXR1818

3. 2-C-methyl-D-erythritol 4-phosphate cytidylyltransferase, EC 2.7.7.60
   2-C-methyl-D-erythritol 4-phosphate + CTP + proton => 4-(cytidine 5-diphospho)-2-C-methyl-D-erythritol + Diphosphate  (cytoplasm)
   Genes: ERR1204033.contigs.RAST.CDS.144
   MetaNetX MNXR69431

4. 4-(cytidine 5-diphospho)-2-C-methyl-D-erythritol kinase, EC 2.7.1.148
   4-(cytidine 5-diphospho)-2-C-methyl-D-erythritol + ATP => 2-phospho-4-(cytidine 5-diphospho)-2-C-methyl-D-erythritol + ADP + proton  (cytoplasm)
   Genes: ERR1204033.contigs.RAST.CDS.2410
   MetaNetX MNXR1102

5. 2-C-methyl-D-erythritol 2,4-cyclodiphosphate synthase, EC 4.6.1.12
   2-phospho-4-(cytidine 5-diphospho)-2-C-methyl-D-erythritol => 2-C-methyl-D-erythritol 2,4-cyclodiphosphate + CMP  (cytoplasm)
   Genes: ERR1204033.contigs.RAST.CDS.2710
   MetaNetX MNXR3474

6. 2C-methyl-D-erythritol 2,4 cyclodiphosphate dehydratase, EC 1.17.7.1
   2-C-methyl-D-erythritol 2,4-cyclodiphosphate + Nicotinamide adenine dinucleotide - reduced => 1-hydroxy-2-methyl-2-(E)-butenyl 4-diphosphate + Water + Nicotinamide adenine dinucleotide  (cytoplasm)
   Genes: ERR1204033.contigs.RAST.CDS.1406
   MetaNetX MNXR55700

7. 1-hydroxy-2-methyl-2-(E)-butenyl 4-diphosphate reductase (dmpp), EC 1.17.1.2
   1-hydroxy-2-methyl-2-(E)-butenyl 4-diphosphate + proton + Nicotinamide adenine dinucleotide - reduced => Dimethylallyl diphosphate + Water + Nicotinamide adenine dinucleotide  (cytoplasm)
   Genes: ERR1204033.contigs.RAST.CDS.399 or ERR1204033.contigs.RAST.CDS.400
   MetaNetX MNXR68731

8. 4-hydroxy-3-methylbut-2-enyl diphosphate reductase (NADP), reversible, EC 1.17.1.2
   1-hydroxy-2-methyl-2-(E)-butenyl 4-diphosphate + proton + Nicotinamide adenine dinucleotide phosphate - reduced <=> Dimethylallyl diphosphate + Water + Nicotinamide adenine dinucleotide phosphate  (cytoplasm)
   Genes: ERR1204033.contigs.RAST.CDS.400 or ERR1204033.contigs.RAST.CDS.399
   MetaNetX MNXR71767

9. 1-hydroxy-2-methyl-2-(E)-butenyl 4-diphosphate reductase (ipdp), EC 1.17.1.2
   1-hydroxy-2-methyl-2-(E)-butenyl 4-diphosphate + proton + Nicotinamide adenine dinucleotide - reduced => Water + Isopentenyl diphosphate + Nicotinamide adenine dinucleotide  (cytoplasm)
   Genes: ERR1204033.contigs.RAST.CDS.399 or ERR1204033.contigs.RAST.CDS.400
   MetaNetX MNXR55660

10. geranylgeranyltranstransferase, EC 2.5.1.81
   2-trans,6-trans,10-trans-geranylgeranyl diphosphate(3-) + Isopentenyl diphosphate => all-trans-Pentaprenyl diphosphate + Diphosphate  (cytoplasm)
   Genes: ERR1204033.contigs.RAST.CDS.389 or ERR1204033.contigs.RAST.CDS.388
   MetaNetX MNXR71442

11. trans-pentaprenyltranstransferase, EC 2.5.1.90
   Isopentenyl diphosphate + all-trans-Pentaprenyl diphosphate => all-trans-Hexaprenyl diphosphate + Diphosphate  (cytoplasm)
   Genes: ERR1204033.contigs.RAST.CDS.389 or ERR1204033.contigs.RAST.CDS.388
   MetaNetX MNXR74519

12. trans-hexaprenyltranstransferase, EC 2.5.1.30
   all-trans-Hexaprenyl diphosphate + Isopentenyl diphosphate => all-trans-Heptaprenyl diphosphate + Diphosphate  (cytoplasm)
   Genes: unknown gene and (ERR1204033.contigs.RAST.CDS.388 or ERR1204033.contigs.RAST.CDS.389)
   MetaNetX MNXR69238

13. all-trans-Heptaprenyltransferase, EC 2.5.1.90
   all-trans-Heptaprenyl diphosphate + Isopentenyl diphosphate => all-trans-Octaprenyl diphosphate + Diphosphate  (cytoplasm)
   MetaNetX MNXR74518

14. isopentenyl-diphosphateNAD(P)+ oxidoreductase, EC 1.17.1.2
   1-hydroxy-2-methyl-2-(E)-butenyl 4-diphosphate + proton + Nicotinamide adenine dinucleotide phosphate - reduced => Water + Isopentenyl diphosphate + Nicotinamide adenine dinucleotide phosphate  (cytoplasm)
   Genes: ERR1204033.contigs.RAST.CDS.400 or ERR1204033.contigs.RAST.CDS.399
   MetaNetX MNXR57060

Genes: ERR1204033.contigs.RAST.CDS.2410, ERR1204033.contigs.RAST.CDS.399, ERR1204033.contigs.RAST.CDS.400, ERR1204033.contigs.RAST.CDS.2893, ERR1204033.contigs.RAST.CDS.3241, ERR1204033.contigs.RAST.CDS.389, ERR1204033.contigs.RAST.CDS.388, ERR1204033.contigs.RAST.CDS.1406, ERR1204033.contigs.RAST.CDS.2710, ERR1204033.contigs.RAST.CDS.144